One subsystem of AGORA2 Faecalibacterium prausnitzii SL3 3, a genome-scale metabolic model of Faecalibacterium prausnitzii SL3 3, version 2.01: 14 reactions and 15 genes.

- L-aspartate + NAD+ → 2 H+ + Iminoaspartate + NADH in the cytosol. L-aspartate oxidase (EC 1.4.3.16), encoded by g.2830.peg.1971.
- L-aspartate + NADP+ → 2 H+ + Iminoaspartate + NADPH in the cytosol. L-aspartate:nad[c]P+ oxidoreductase (deaminating) (EC 1.4.1.21), encoded by g.2830.peg.1971.
- ATP + NAD+ → ADP + H+ + NADP+ in the cytosol. NAD Kinase (EC 2.7.1.23), encoded by g.2830.peg.2217.
- dTTP + NAD+ → dTDP + H+ + NADP+ in the cytosol. NAD kinase (dTTP) (EC 2.7.1.23), encoded by g.2830.peg.2217.
- ATP + H+ + NMN → NAD+ + Diphosphate in the cytosol. nicotinamide-nucleotide adenylyltransferase (EC 2.7.7.1, 2.7.7.18), encoded by g.2830.peg.2335.
- ADP + H+ + NMN → ATP + N-Ribosylnicotinamide in the cytosol. NMN phosphatase (EC 3.1.3.2), encoded by g.2830.peg.1727.
- phosphate + N-Ribosylnicotinamide ⇌ H+ + Nicotinamide + alpha-D-Ribose 1-phosphate in the cytosol. Purine-Nucleoside Phosphorylase (EC 2.4.2.-, 2.4.2.1), encoded by g.2830.peg.2523 or g.2830.peg.2319 or g.2830.peg.1466.
- H+ + Nicotinate + alpha-D-Ribose 1-phosphate ⇌ Nicotinate D-ribonucleoside + phosphate in the cytosol. nucleotide phosphatase (EC 2.4.2.1), encoded by g.2830.peg.2523 or g.2830.peg.2319 or g.2830.peg.1466.
- ATP + Deamino-NAD+ + Ammonium → AMP + H+ + NAD+ + Diphosphate in the cytosol. NAD synthase (nh3) (EC 6.3.1.5, 6.3.5.1), encoded by 657322.3.1991.peg.
- ATP + Deamino-NAD+ + L-glutamine + H2O → AMP + L-glutamate + H+ + NAD+ + Diphosphate in the cytosol. NAD Synthase (Glutamine-Hydrolysing) (EC 6.3.5.1), encoded by g.2830.peg.1259.
- H+ + Nicotinate + 5-Phospho-alpha-D-ribose 1-diphosphate → Nicotinate D-ribonucleotide + Diphosphate in the cytosol. NAPRTase (EC 2.4.2.11), encoded by g.2830.peg.1756.
- ATP + H+ + Nicotinate D-ribonucleotide → Deamino-NAD+ + Diphosphate in the cytosol. Nicotinate-Nucleotide Adenylyltransferase (EC 2.7.7.1, 2.7.7.18), encoded by 657322.3.70.peg.
- 5,6-Dimethylbenzimidazole + Nicotinate D-ribonucleotide → N1-(5-Phospho-alpha-D-ribosyl)-5,6-dimethylbenzimidazole + H+ + Nicotinate in the cytosol. Nicotinate-nucleotide dimethylbenzimidazole phosphoribosyltransferase (EC 2.4.2.21), encoded by g.2830.peg.1856.
- H2O + Nicotinate D-ribonucleotide → Nicotinate D-ribonucleoside + phosphate in the cytosol. Nicotinate D-Ribonucleotide Phosphohydrolase (EC 3.1.3.-, 3.1.3.5), encoded by g.2830.peg.2424 or g.2830.peg.221 or g.2830.peg.1921.

Genes: g.2830.peg.1971, g.2830.peg.2217, 657322.3.1991.peg, g.2830.peg.1259, g.2830.peg.1756, g.2830.peg.2335, g.2830.peg.1727, 657322.3.70.peg, g.2830.peg.1856, g.2830.peg.2523, g.2830.peg.2319, g.2830.peg.1466, g.2830.peg.2424, g.2830.peg.221, g.2830.peg.1921

Subsystem: NAD metabolism